Path2Models BMID000000140864: Citrate cycle (TCA cycle)
Organism: Methylobacterium populi (strain ATCC BAA-705 / NCIMB 13946 / BJ001)
26 reactions and 38 genes.
The model assigns no subsystems; reactions are grouped by the KEGG pathway of their KEGG reaction, so a group may be only a fragment of its pathway. Arrows are two-way because the pipeline did not curate directions.

1. oxalosuccinate carboxy-lyase (2-oxoglutarate-forming), EC 1.1.1.41, 1.1.1.42, 4.1.1.-
   H(+) + oxalatosuccinate(3-) ⇌ CO(2) + 2-oxoglutarate  (intracellular)
   Genes: MPOP_RS16610 or MetaCyc_GHMI_3394_MONOMER
   KEGG R00268

2. R00621, EC 1.2.4.2
   2 H(+) + 2-oxoglutarate + Thiamine diphosphate ⇌ CO(2) + 3-Carboxy-1-hydroxypropyl-ThPP  (intracellular)
   Genes: MPOP_RS07930 or lpdA or odhB or lpdA or MPOP_RS22540
   KEGG R00621

3. R03316, EC 1.2.4.2
   [Dihydrolipoyllysine-residue succinyltransferase] S-succinyldihydrolipoyllysine + Thiamine diphosphate ⇌ 3-Carboxy-1-hydroxypropyl-ThPP + Enzyme N6-(lipoyl)lysine  (intracellular)
   Genes: MPOP_RS07930 or lpdA or odhB or lpdA or MPOP_RS22540
   KEGG R03316

4. R03270, EC 1.2.4.1
   H(+) + [Dihydrolipoyllysine-residue acetyltransferase] S-acetyldihydrolipoyllysine + Thiamine diphosphate ⇌ 2-Hydroxyethyl-ThPP + Enzyme N6-(lipoyl)lysine  (intracellular)
   Genes: pdhA or MPOP_RS14500 or lpdA or MPOP_RS14510 or lpdA or MPOP_RS22540
   KEGG R03270

5. pyruvate:thiamin diphosphate acetaldehydetransferase (decarboxylating), EC 1.2.4.1, 2.2.1.6, 4.1.1.1
   H(+) + H(+) + pyruvate + Thiamine diphosphate ⇌ CO(2) + 2-Hydroxyethyl-ThPP  (intracellular)
   Genes: pdhA or MPOP_RS14500 or MPOP_RS26715 or ilvN or lpdA or MPOP_RS14510 or lpdA or MPOP_RS22540 or MetaCyc_GHMI_1719_MONOMER or MetaCyc_GHMI_2964_MONOMER or MetaCyc_GHMI_2963_MONOMER
   KEGG R00014

6. ATP:oxaloacetate carboxy-lyase (transphosphorylating;phosphoenolpyruvate-forming), EC 4.1.1.49
   CO(2) + ADP + phosphoenolpyruvate ⇌ ATP + oxaloacetate  (intracellular)
   Genes: MPOP_RS07975 or MPOP_RS08770 or MPOP_RS24970 or MetaCyc_GHMI_5115_MONOMER or MetaCyc_GHMI_1635_MONOMER
   KEGG R00341

7. acetyl-CoA:oxaloacetate C-acetyltransferase (thioester-hydrolysing), EC 2.3.3.1, 2.3.3.3, 4.1.3.7
   H2O + acetyl-CoA(4-) + oxaloacetate ⇌ H(+) + CoA + citrate  (intracellular)
   Genes: gltA or citF or MPOP_RS06275 or MPOP_RS10525 or MetaCyc_GHMI_5293_MONOMER
   KEGG R00351

8. citrate hydro-lyase (cis-aconitate-forming), EC 4.2.1.3, 4.2.1.4
   H2O + cis-aconitate(3-) ⇌ citrate  (intracellular)
   Genes: acnA or MetaCyc_GHMI_2812_MONOMER
   KEGG R01325

9. acetyl-CoA:oxaloacetate C-acetyltransferase [(pro-S)-carboxymethyl-forming, ADP-phosphorylating], EC 2.3.3.8, 4.1.3.6
   CoA + citrate + ATP ⇌ acetyl-CoA(4-) + oxaloacetate + ADP + phosphate  (intracellular)
   Genes: gltA or citF or MPOP_RS06275 or MPOP_RS10525
   KEGG R00352

10. acetyl-CoA:enzyme N6-(dihydrolipoyl)lysine S-acetyltransferase, EC 2.3.1.12
   dihydrolipoylprotein + acetyl-CoA(4-) ⇌ CoA + [Dihydrolipoyllysine-residue acetyltransferase] S-acetyldihydrolipoyllysine  (intracellular)
   Genes: MPOP_RS14510 or lpdA or pdhA or MPOP_RS14500 or lpdA or MPOP_RS22540
   KEGG R02569

11. pyruvate:ferredoxin 2-oxidoreductase (CoA-acetylating), EC 1.2.7.-, 1.2.7.1
   H(+) + CO(2) + reduced ferredoxin + acetyl-CoA(4-) ⇌ CoA + oxidized ferredoxin + pyruvate  (intracellular)
   Genes: lpdA or pdhA or MPOP_RS14500 or MPOP_RS14510 or lpdA or MPOP_RS22540
   KEGG R01196

12. 2-oxoglutarate:ferredoxin oxidoreductase (decarboxylating), EC 1.2.7.3
   2 H(+) + CO(2) + 2 reduced ferredoxin + succinyl-CoA(5-) ⇌ CoA + 2 oxidized ferredoxin + 2-oxoglutarate  (intracellular)
   Genes: lpdA or odhB or MPOP_RS07930 or lpdA or MPOP_RS22540
   KEGG R01197

13. Isocitrate:NAD+ oxidoreductase (decarboxylating), EC 1.1.1.286, 1.1.1.41
   NAD(+) + isocitrate(3-) ⇌ NADH(2-) + CO(2) + 2-oxoglutarate  (intracellular)
   Genes: MPOP_RS16610
   KEGG R00709

14. GTP:oxaloacetate carboxy-lyase (adding GTP;phosphoenolpyruvate-forming), EC 4.1.1.32
   H(+) + oxaloacetate + GTP ⇌ CO(2) + GDP(2-) + phosphoenolpyruvate  (intracellular)
   Genes: MPOP_RS07975 or MPOP_RS08770 or MPOP_RS24970 or MetaCyc_GHMI_5115_MONOMER
   KEGG R00431

15. ITP:oxaloacetate carboxy-lyase (adding ITP; phosphoenolpyruvate-forming), EC 4.1.1.32, 4.1.1.49
   H(+) + CO(2) + phosphoenolpyruvate + IDP ⇌ ITP(3-) + oxaloacetate  (intracellular)
   Genes: MPOP_RS07975 or MPOP_RS08770 or MPOP_RS24970
   KEGG R00726

16. Succinate:CoA ligase (IDP-forming), EC 6.2.1.4
   H(+) + phosphate + IDP + succinyl-CoA(5-) ⇌ CoA + succinate(2-) + ITP(3-)  (intracellular)
   Genes: sucD or sucC
   KEGG R00727

17. Succinate:CoA ligase (ADP-forming), EC 6.2.1.4, 6.2.1.5
   ADP + phosphate + succinyl-CoA(5-) ⇌ CoA + succinate(2-) + ATP  (intracellular)
   Genes: sucD or sucC
   KEGG R00405

18. Succinate:CoA ligase (GDP-forming), EC 6.2.1.4
   H(+) + CoA + succinate(2-) + GTP ⇌ GDP(2-) + phosphate + succinyl-CoA(5-)  (intracellular)
   Genes: sucD or sucC
   KEGG R00432

19. succinyl-CoA:enzyme N6-(dihydrolipoyl)lysine S-succinyltransferase, EC 2.3.1.61
   dihydrolipoylprotein + succinyl-CoA(5-) ⇌ CoA + [Dihydrolipoyllysine-residue succinyltransferase] S-succinyldihydrolipoyllysine  (intracellular)
   Genes: odhB or lpdA or MPOP_RS07930 or lpdA or MPOP_RS22540
   KEGG R02570

20. Succinate:ubiquinone oxidoreductase, EC 1.3.5.1
   succinate(2-) + Ubiquinone ⇌ Ubiquinol + fumarate(2-)  (intracellular)
   Genes: sdhC or sdhD or sdhA or MPOP_RS21165
   KEGG R02164

21. (S)-malate hydro-lyase (fumarate-forming), EC 4.2.1.2
   H2O + fumarate(2-) ⇌ (S)-malate  (intracellular)
   Genes: MPOP_RS06265 or fumC or MetaCyc_GHMI_2838_MONOMER or MetaCyc_GHMI_1281_MONOMER
   KEGG R01082

22. (S)-malate:NAD+ oxidoreductase, EC 1.1.1.299, 1.1.1.37, 1.1.1.38
   H(+) + NADH(2-) + oxaloacetate ⇌ NAD(+) + (S)-malate  (intracellular)
   Genes: mdh or MetaCyc_GHMI_3176_MONOMER
   KEGG R00342

23. enzyme N6-(dihydrolipoyl)lysine:NAD+ oxidoreductase, EC 1.8.1.4
   H(+) + NADH(2-) + Enzyme N6-(lipoyl)lysine ⇌ dihydrolipoylprotein + NAD(+)  (intracellular)
   Genes: lpdA or lpdA or MPOP_RS22540 or odhB or MPOP_RS07930 or pdhA or MPOP_RS14500 or MPOP_RS14510
   KEGG R07618

24. Pyruvate:carbon-dioxide ligase (ADP-forming), EC 6.4.1.1
   pyruvate + ATP + bicarbonate ⇌ H(+) + oxaloacetate + ADP + phosphate  (intracellular)
   KEGG R00344

25. Isocitrate:NADP+ oxidoreductase, EC 1.1.1.42
   H(+) + oxalatosuccinate(3-) + NADPH ⇌ NADP(+) + isocitrate(3-)  (intracellular)
   Genes: MPOP_RS16610
   KEGG R01899

26. isocitrate hydro-lyase (cis-aconitate-forming), EC 4.2.1.3
   H2O + cis-aconitate(3-) ⇌ isocitrate(3-)  (intracellular)
   Genes: acnA
   KEGG R01900